Transport reactions in Homo sapiens (part 9 of 13)
Subsystem of m1GEM (ssbio/Alveolar-Macrophage), a genome-scale metabolic model of Homo sapiens. It holds 2496 reactions and 430 genes.

reaction | equation | compartment | EC | gene rule | PMID
MAR01925 | cholesterol-STAR [cytosol] ⇌ cholesterol-STAR [mitochondria] | several | - | - | -
MAR01936 | pregnenolone [cytosol] ⇌ pregnenolone [mitochondria] | several | - | - | -
MAR01994 | 11-deoxycortisol [cytosol] → 11-deoxycortisol [mitochondria] | several | - | - | 15583024
MAR02008 | 11-deoxycorticosterone [cytosol] → 11-deoxycorticosterone [mitochondria] | several | - | - | 15583024
MAR02116 | vitamin D3 [cytosol] + H+ [inner mitochondria] → H+ [mitochondria] + vitamin D3 [mitochondria] | several | - | FOSL1 | -
calcitriol,adrenodoxin:oxygen oxidoreductase (24-hydroxylating) | calcitriol + H+ + NADPH + O2 → calcitetrol + H2O + NADP+ | mitochondria | 1.14.13.126 | CYP24A1 | -
MAR03762 | 2-methyl-3-oxopropanoate [cytosol] ⇌ 2-methyl-3-oxopropanoate [mitochondria] | several | - | - | -
MAR03971 | fumarate [cytosol] + Pi [mitochondria] → fumarate [mitochondria] + Pi [cytosol] | several | - | SLC25A10 | -
MAR04266 | nicotinamide D-ribonucleotide [cytosol] ⇌ nicotinamide D-ribonucleotide [mitochondria] | several | - | - | -
MAR04720 | pantetheine [cytosol] ⇌ pantetheine [mitochondria] | several | - | - | -
MAR04729 | N-pantothenoylcysteine [cytosol] ⇌ N-pantothenoylcysteine [mitochondria] | several | - | - | -
MAR04754 | protoporphyrinogen IX [cytosol] → protoporphyrinogen IX [mitochondria] | several | - | ABCB6 | -
MAR04756 | protoporphyrin [cytosol] ⇌ protoporphyrin [mitochondria] | several | - | ABCB6 | -
MAR04760 | heme [cytosol] ⇌ heme [mitochondria] | several | - | ABCB6 | 17785948
MAR04870 | malonate [cytosol] + Pi [mitochondria] → malonate [mitochondria] + Pi [cytosol] | several | - | SLC25A10 | 14598172, 10585886, 4424886, 4441366, 5099217, 8329439
MAR04888 | H2O [cytosol] ⇌ H2O [mitochondria] | several | - | AQP8 | 3888072, 4684694
MAR04914 | CoA [cytosol] ⇌ CoA [mitochondria] | several | - | SLC25A16 or SLC25A42 | 14598172, 19429682
MAR04951 | urea [cytosol] ⇌ urea [mitochondria] | several | - | AQP9 | 10505683, 10747366, 11546670, 12571750, 12856182, 8514890, 9124577
MAR04979 | thymine [cytosol] → thymine [mitochondria] | several | - | - | 12838422, 168203, 3728675, 8438778, 12006583, 14747464, 16595656, 17187757, 17279066, 6778226, 7479738, 7419607, 1260500
MAR05036 | guanosine [mitochondria] → guanosine [cytosol] | several | - | SLC29A1 | 12838422, 12006583, 14747464, 16595656, 17187757, 17279066, 7479738
MAR05037 | guanosine [cytosol] ⇌ guanosine [extracellular] | several | - | SLC29A1 or SLC29A2 | 12838422, 12006583, 14747464, 16595656, 17187757, 17279066, 7479738
MAR05129 | guanosine [extracellular] + Na+ [extracellular] → guanosine [cytosol] + Na+ [cytosol] | several | - | SLC28A2 or SLC28A3 | 12856181, 10772724
MAR07729 | guanosine [cytosol] ⇌ guanosine [lysosome] | several | - | SLC29A3 | -
Guanosine Transport in via Proton Symport Reversible | guanosine [extracellular] + H+ [extracellular] ⇌ guanosine [cytosol] + H+ [cytosol] | several | - | SLC28A3 | -
MAR06360 | guanosine [extracellular] + 2 Na+ [extracellular] → guanosine [cytosol] + 2 Na+ [cytosol] | several | - | SLC28A3 | 12856181
MAR05043 | Pi [cytosol] + H+ [inner mitochondria] → H+ [mitochondria] + Pi [mitochondria] | several | - | SLC25A3 | 14598172, 18406340, 2670944, 8132483
MAR05222 | mitoApo-[ACP] [cytosol] → mitoApo-[ACP] [mitochondria] | several | - | - | -
MAR05225 | STAR [mitochondria] → STAR [cytosol] | several | - | - | -
ATP:ADP phosphatransferase | ADP [cytosol] + ATP [mitochondria] ⇌ ADP [mitochondria] + ATP [cytosol] | several | - | SLC25A5 or SLC25A4 or FASN | 1459, 18406340, 8132483, 14598172
MAR06389 | Pi [mitochondria] + sn-glycerol-3-phosphate [cytosol] → Pi [cytosol] + sn-glycerol-3-phosphate [mitochondria] | several | - | SLC37A1 | 12811562
MAR06431 | 13-carboxy-alpha-tocotrienol [cytosol] → 13-carboxy-alpha-tocotrienol [mitochondria] | several | - | - | -
MAR06438 | 3-carboxy-alpha-chromanol [cytosol] ⇌ 3-carboxy-alpha-chromanol [mitochondria] | several | - | - | -
MAR06446 | 13-carboxy-gamma-tocotrienol [cytosol] → 13-carboxy-gamma-tocotrienol [mitochondria] | several | - | - | -
MAR06454 | gamma-carboxyethyl-hydroxychroman [mitochondria] → gamma-carboxyethyl-hydroxychroman [cytosol] | several | - | - | -
MAR06469 | 13-carboxy-gamma-tocopherol [cytosol] → 13-carboxy-gamma-tocopherol [mitochondria] | several | - | - | -
MAR06481 | 13-carboxy-alpha-tocopherol [cytosol] → 13-carboxy-alpha-tocopherol [mitochondria] | several | - | - | -
MAR06517 | hydrogen-cyanide [cytosol] ⇌ hydrogen-cyanide [mitochondria] | several | - | - | -
MAR06902 | all-trans-decaprenyl-diphosphate [cytosol] ⇌ all-trans-decaprenyl-diphosphate [mitochondria] | several | - | - | -
MAR07638 | H+ [cytosol] → H+ [mitochondria] | several | - | SLC25A14 or UCP1 or UCP3 or UCP2 | -
MAR07708 | glyoxalate [cytosol] ⇌ glyoxalate [mitochondria] | several | - | - | -
MAR07757 | succinyl-CoA [cytosol] + H+ [inner mitochondria] → H+ [mitochondria] + succinyl-CoA [mitochondria] | several | - | DBI | -
MAR07769 | SAH [cytosol] + SAM [mitochondria] ⇌ SAH [mitochondria] + SAM [cytosol] | several | - | SLC25A26 | 14674884
MAR07995 | vitamin D2 [cytosol] ⇌ vitamin D2 [mitochondria] | several | - | - | -
MAR08089 | L-3-amino-isobutanoate [mitochondria] → L-3-amino-isobutanoate [cytosol] | several | - | ABAT | -
MAR08356 | acetaldehyde [cytosol] ⇌ acetaldehyde [mitochondria] | several | - | - | -
MAR08505 | lactaldehyde [cytosol] ⇌ lactaldehyde [mitochondria] | several | - | - | -
MAR08510 | (R)-S-lactoylglutathione [cytosol] ⇌ (R)-S-lactoylglutathione [mitochondria] | several | - | - | -
MAR08562 | indole-3-acetaldehyde [cytosol] ⇌ indole-3-acetaldehyde [mitochondria] | several | - | - | -
MAR08614 | cob(II)alamin [cytosol] → cob(II)alamin [mitochondria] | several | - | SLC25A4 | -
MAR08776 | hydroxypyruvate [cytosol] ⇌ hydroxypyruvate [mitochondria] | several | - | - | -
MAR09194 | agmatine [cytosol] ⇌ agmatine [mitochondria] | several | - | - | -
MAR01144 | 5-oxo-6-trans-LTB4 [cytosol] ⇌ 5-oxo-6-trans-LTB4 [peroxisome] | several | - | - | -
MAR01188 | 5-oxo-(6E)-12-epi-LTB4 [cytosol] ⇌ 5-oxo-(6E)-12-epi-LTB4 [peroxisome] | several | - | - | -
MAR01242 | 20-COOH-10,11-dihydro-LTB4 [cytosol] ⇌ 20-COOH-10,11-dihydro-LTB4 [peroxisome] | several | - | - | -
MAR01443 | (R)-mevalonate [cytosol] ⇌ (R)-mevalonate [peroxisome] | several | - | SLC16A1 | 17180682
MAR02407 | (6Z,9Z,12Z,15Z,18Z)-tetracosapentaenoyl-CoA [cytosol] ⇌ (6Z,9Z,12Z,15Z,18Z)-tetracosapentaenoyl-CoA [peroxisome] | several | - | ABCD1 | -
MAR02509 | (6Z,9Z,12Z,15Z,18Z,21Z)-tetracosahexaenoyl-CoA [cytosol] ⇌ (6Z,9Z,12Z,15Z,18Z,21Z)-tetracosahexaenoyl-CoA [peroxisome] | several | - | ABCD1 | -
MAR03008 | ATP [cytosol] + H2O [cytosol] + propanoyl-CoA [cytosol] → ADP [cytosol] + H+ [cytosol] + Pi [cytosol] + propanoyl-CoA [peroxisome] | several | - | IDH3G or ABCD1 or SLC6A8 or SRPK3 or BCAP31 | 18619829
MAR03011 | ATP [cytosol] + H2O [cytosol] + palmitoyl-CoA [cytosol] → ADP [cytosol] + H+ [cytosol] + palmitoyl-CoA [peroxisome] + Pi [cytosol] | several | - | IDH3G or ABCD1 or SLC6A8 or SRPK3 or BCAP31 | 18619829
MAR03013 | ATP [cytosol] + H2O [cytosol] + linoleoyl-CoA [cytosol] → ADP [cytosol] + H+ [cytosol] + linoleoyl-CoA [peroxisome] + Pi [cytosol] | several | - | IDH3G or ABCD1 or SLC6A8 or SRPK3 or BCAP31 | 18619829
MAR03014 | arachidonyl-CoA [cytosol] + ATP [cytosol] + H2O [cytosol] → ADP [cytosol] + arachidonyl-CoA [peroxisome] + H+ [cytosol] + Pi [cytosol] | several | - | IDH3G or ABCD1 or SLC6A8 or SRPK3 or BCAP31 | 18619829
MAR03017 | (13Z)-eicosenoyl-CoA [cytosol] + ATP [cytosol] + H2O [cytosol] → (13Z)-eicosenoyl-CoA [peroxisome] + ADP [cytosol] + H+ [cytosol] + Pi [cytosol] | several | - | IDH3G or ABCD1 or SLC6A8 or SRPK3 or BCAP31 | 18619829
MAR03018 | tricosanoyl-CoA [cytosol] ⇌ tricosanoyl-CoA [peroxisome] | several | - | ABCD1 | -
MAR03020 | (15Z)-tetracosenoyl-CoA [cytosol] → (15Z)-tetracosenoyl-CoA [peroxisome] | several | - | ABCD1 | -
MAR03021 | 12,15,18,21-tetracosatetraenoyl-CoA [cytosol] ⇌ 12,15,18,21-tetracosatetraenoyl-CoA [peroxisome] | several | - | ABCD1 | -
MAR03022 | hexacosanoyl-CoA [cytosol] ⇌ hexacosanoyl-CoA [peroxisome] | several | - | ABCD1 | 18757502
MAR03023 | hexacosenoyl-CoA [cytosol] → hexacosenoyl-CoA [peroxisome] | several | - | ABCD1 | -
MAR03024 | (9Z,12Z,15Z,18Z,21Z)-tetracosapentaenoyl-CoA [cytosol] ⇌ (9Z,12Z,15Z,18Z,21Z)-tetracosapentaenoyl-CoA [peroxisome] | several | - | ABCD1 | -
MAR03025 | (9Z,12Z,15Z,18Z)-tetracosatetraenoyl-CoA [cytosol] ⇌ (9Z,12Z,15Z,18Z)-tetracosatetraenoyl-CoA [peroxisome] | several | - | ABCD1 | -
MAR03473 | ADP [cytosol] + AMP [peroxisome] ⇌ ADP [peroxisome] + AMP [cytosol] | several | - | SLC25A17 | 12445829, 16756494, 22185573
MAR03947 | H2O2 [cytosol] ⇌ H2O2 [peroxisome] | several | - | - | -
MAR04393 | DHAP [cytosol] ⇌ DHAP [peroxisome] | several | - | - | 17045662
MAR04900 | O2 [cytosol] ⇌ O2 [peroxisome] | several | - | - | -
ATP:ADP phosphatransferase | ADP [cytosol] + ATP [peroxisome] ⇌ ADP [peroxisome] + ATP [cytosol] | several | - | NME3 or NME4 or NME7 or NME6 or NME1 or NME2 | 1459, 18406340, 8132483, 14598172
MAR07590 | acylglycerone-phosphate [cytosol] ⇌ acylglycerone-phosphate [peroxisome] | several | - | - | -
MAR07596 | alkyl-glycerone-3-phosphate [cytosol] ⇌ alkyl-glycerone-3-phosphate [peroxisome] | several | - | - | -
MAR07705 | glycolate [cytosol] → glycolate [peroxisome] | several | - | - | -
MAR08414 | O2- [cytosol] ⇌ O2- [peroxisome] | several | - | - | -
MAR08754 | hypoxanthine [cytosol] → hypoxanthine [peroxisome] | several | - | - | -
MAR08756 | ethanol [cytosol] ⇌ ethanol [peroxisome] | several | - | - | -
MAR09181 | D-arginine [cytosol] ⇌ D-arginine [peroxisome] | several | - | - | -
MAR04274 | deamido-NAD [cytosol] ⇌ deamido-NAD [nucleus] | several | - | - | -
MAR04535 | CMP-N-acetylneuraminate [cytosol] ⇌ CMP-N-acetylneuraminate [nucleus] | several | - | SLC35A1 | -
MAR05423 | CTP [cytosol] ⇌ CTP [nucleus] | several | - | - | -
MAR05424 | N-acetylneuraminate [cytosol] ⇌ N-acetylneuraminate [nucleus] | several | - | - | -
MAR07653 | 5-pp-inspP5 [cytosol] ⇌ 5-pp-inspP5 [nucleus] | several | - | - | -
MAR07664 | biocytin [cytosol] ⇌ biocytin [nucleus] | several | - | - | -
MAR07765 | SAM [cytosol] ⇌ SAM [nucleus] | several | - | - | -
MAR07786 | ATP [cytosol] ⇌ ATP [nucleus] | several | - | - | -
MAR07792 | GTP [cytosol] ⇌ GTP [nucleus] | several | - | - | -
MAR07857 | dTTP [cytosol] ⇌ dTTP [nucleus] | several | - | - | -
MAR07858 | dUDP [cytosol] ⇌ dUDP [nucleus] | several | - | - | -
MAR07861 | dATP [cytosol] ⇌ dATP [nucleus] | several | - | - | -
MAR08024 | [protein]-L-lysine [cytosol] ⇌ [protein]-L-lysine [nucleus] | several | - | - | -
MAR08082 | cGMP [cytosol] ⇌ cGMP [nucleus] | several | - | - | -
MAR08412 | O2- [cytosol] ⇌ O2- [nucleus] | several | - | - | -
MAR08838 | 1-phosphatidyl-1D-myo-inositol-4-phosphate [cytosol] ⇌ 1-phosphatidyl-1D-myo-inositol-4-phosphate [nucleus] | several | - | - | -
MAR08839 | 1D-myo-inositol-1,3,4,5,6-pentakisphosphate [cytosol] ⇌ 1D-myo-inositol-1,3,4,5,6-pentakisphosphate [nucleus] | several | - | - | -
MAR08843 | myo-inositol-hexakisphosphate [cytosol] ⇌ myo-inositol-hexakisphosphate [nucleus] | several | - | - | -
MAR08844 | 1D-myo-inositol-bisdiphosphate-tetrakisphosphate [cytosol] ⇌ 1D-myo-inositol-bisdiphosphate-tetrakisphosphate [nucleus] | several | - | - | -
MAR00769 | glucosylceramide pool [cytosol] ⇌ glucosylceramide pool [lysosome] | several | - | - | -
MAR00913 | psychosine [cytosol] ⇌ psychosine [lysosome] | several | - | - | -
MAR00929 | PAPS [cytosol] ⇌ PAPS [lysosome] | several | - | - | -
MAR03987 | chitobiose [extracellular] → chitobiose [lysosome] | several | - | - | 17267599
MAR04887 | H2O [cytosol] → H2O [lysosome] | several | - | - | 3888072, 4684694
ATP:ADP phosphatransferase | ADP [lysosome] + ATP [cytosol] → ADP [cytosol] + ATP [lysosome] | several | - | NME3 or NME4 or NME7 or NME6 or NME1 or NME2 | 1459, 18406340, 8132483, 14598172
MAR05048 | arginine [lysosome] → arginine [cytosol] | several | - | SLC36A1 | 17466261, 7718542, 10049700, 10072483, 10391915, 10574970, 11004451, 11311135, 11389679, 11557028, 11564694, 11742812, 11827462, 12117417, 12824232, 14574404, 14770310, 7690540, 9751058, 9759917, 12883891, 16288981, 1904693, 4424190, 6432599, 9868191, 15465786, 16082501
MAR05049 | asparagine [lysosome] → asparagine [cytosol] | several | - | SLC36A1 | 11452978
MAR05050 | aspartate [lysosome] → aspartate [cytosol] | several | - | SLC36A1 | -
MAR05051 | cysteine [lysosome] → cysteine [cytosol] | several | - | SLC36A1 | 911815
MAR05052 | glutamine [lysosome] → glutamine [cytosol] | several | - | SLC36A1 | 11311135, 11742806, 15280038, 16785209, 9829974
MAR05053 | glycine [lysosome] → glycine [cytosol] | several | - | SLC36A1 | 16171773, 911815
MAR05054 | histidine [lysosome] → histidine [cytosol] | several | - | SLC36A1 | 14770310, 11004451, 15465786, 16082501, 17466261, 7718542, 10049700, 10072483, 10391915, 10574970, 11311135, 11389679, 11557028, 11564694, 11742812, 11827462, 12117417, 12824232, 14574404, 7690540, 9751058, 9759917, 12883891, 16288981, 1904693, 4424190, 6432599, 9868191
MAR05055 | leucine [lysosome] → leucine [cytosol] | several | - | SLC36A1 | 911815, 12930836, 16288981
MAR05056 | lysine [lysosome] → lysine [cytosol] | several | - | SLC36A1 | 17466261, 7718542, 10049700, 10072483, 10391915, 10574970, 11004451, 11311135, 11389679, 11557028, 11564694, 11742812, 11827462, 12117417, 12824232, 14574404, 14770310, 7690540, 9751058, 9759917, 12883891, 16288981, 1904693, 4424190, 6432599, 9868191, 15465786, 16082501
MAR05057 | methionine [lysosome] → methionine [cytosol] | several | - | SLC36A1 | 12930836, 16288981, 911815, 10049700, 10574970, 11389679, 11557028, 11564694, 12824232, 14574404
MAR05058 | phenylalanine [lysosome] → phenylalanine [cytosol] | several | - | SLC36A1 | 10049700, 10574970, 11389679, 11557028, 11564694, 12824232, 14574404
MAR05059 | proline [lysosome] → proline [cytosol] | several | - | SLC36A1 | 11004451, 911815
MAR05060 | serine [lysosome] → serine [cytosol] | several | - | SLC36A1 | 11004451, 911815
MAR05061 | tryptophan [lysosome] → tryptophan [cytosol] | several | - | SLC36A1 | -
MAR05062 | tyrosine [lysosome] → tyrosine [cytosol] | several | - | OCA2 or SLC36A1 | 12930836, 16288981, 911815, 10049700, 10574970, 11389679, 11557028, 11564694, 12824232, 14574404
MAR05063 | valine [lysosome] → valine [cytosol] | several | - | SLC36A1 | -
MAR05064 | alanine [lysosome] → alanine [cytosol] | several | - | SLC36A1 | 4684694, 911815
MAR05065 | isoleucine [lysosome] → isoleucine [cytosol] | several | - | SLC36A1 | 11004451, 11078698, 11311135, 11742806, 16785209, 911815
MAR05066 | threonine [lysosome] → threonine [cytosol] | several | - | SLC36A1 | 911815
MAR05067 | glutamate [lysosome] → glutamate [cytosol] | several | - | SLC36A1 | -
MAR05214 | haptoglobin [extracellular] → haptoglobin [lysosome] | several | - | - | -
MAR07196 | H+ [cytosol] + N-acetylneuraminate [cytosol] ⇌ H+ [lysosome] + N-acetylneuraminate [lysosome] | several | - | SLC17A5 | -
MAR07224 | heparan sulfate proteoglycan [extracellular] → heparan sulfate proteoglycan [lysosome] | several | - | - | -
MAR07374 | keratan sulfate I [extracellular] → keratan sulfate I [lysosome] | several | - | - | -
MAR07454 | keratan sulfate II (core 2-linked) [extracellular] → keratan sulfate II (core 2-linked) [lysosome] | several | - | - | -
MAR07483 | keratan sulfate II (core 4-linked) [extracellular] → keratan sulfate II (core 4-linked) [lysosome] | several | - | - | -
MAR07512 | chondroitin sulfate B - dermatan sulfate (IdoA2S-GalNAc4S) proteoglycan [extracellular] → chondroitin sulfate B - dermatan sulfate (IdoA2S-GalNAc4S) proteoglycan [lysosome] | several | - | - | -
MAR07524 | chondroitin sulfate C (GalNAc6S-GlcA) proteoglycan [extracellular] → chondroitin sulfate C (GalNAc6S-GlcA) proteoglycan [lysosome] | several | - | - | -
MAR07540 | chondroitin sulfate D (GlcNAc6S-GlcA2S) proteoglycan [extracellular] → chondroitin sulfate D (GlcNAc6S-GlcA2S) proteoglycan [lysosome] | several | - | - | -
MAR07556 | chondroitin sulfate E (GalNAc4,6diS-GlcA) proteoglycan [extracellular] → chondroitin sulfate E (GalNAc4,6diS-GlcA) proteoglycan [lysosome] | several | - | - | -
MAR07581 | PA6 [extracellular] → PA6 [lysosome] | several | - | - | -
MAR07584 | n2m2nmasn [extracellular] → n2m2nmasn [lysosome] | several | - | - | -
MAR07711 | AMP [cytosol] ⇌ AMP [lysosome] | several | - | - | -
MAR07720 | CMP [cytosol] ⇌ CMP [lysosome] | several | - | - | -
MAR07724 | dTMP [cytosol] ⇌ dTMP [lysosome] | several | - | - | -
MAR07730 | CoA [cytosol] ⇌ CoA [lysosome] | several | - | - | -
MAR07762 | H2O2 [cytosol] ⇌ H2O2 [lysosome] | several | - | - | -
MAR07799 | ATP [cytosol] + 3 H+ [cytosol] + H2O [cytosol] → ADP [cytosol] + 4 H+ [lysosome] + Pi [cytosol] | several | - | ATP6V0A1 or ATP6V1H or ATP6AP1 or ATP6V0A4 or TCIRG1 or ATP6V0B or ATP6V0D1 or ATP6V0A2 or ATP6V0C | -
MAR07924 | 10-formyl-THF-glu(7) [cytosol] → 10-formyl-THF-glu(7) [lysosome] | several | - | - | -
MAR08125 | heptaglutamyl-folate(DHF) [cytosol] → heptaglutamyl-folate(DHF) [lysosome] | several | - | - | -
MAR08127 | heptaglutamyl-folate(THF) [cytosol] → heptaglutamyl-folate(THF) [lysosome] | several | - | - | -
MAR08200 | alpha-GalNAc-globoside [cytosol] ⇌ alpha-GalNAc-globoside [lysosome] | several | - | - | -
MAR08208 | sulfatide galactocerebroside [cytosol] ⇌ sulfatide galactocerebroside [lysosome] | several | - | - | -
MAR08216 | digalactosylceramide [cytosol] ⇌ digalactosylceramide [lysosome] | several | - | - | -
MAR08590 | maltotriose [cytosol] ⇌ maltotriose [lysosome] | several | - | - | -
MAR08753 | methanol [cytosol] ⇌ methanol [lysosome] | several | - | - | -
MAR08875 | 6-deoxy-L-galactose [lysosome] → 6-deoxy-L-galactose [cytosol] | several | - | - | -
MAR08887 | glucuronate [cytosol] + H+ [cytosol] ⇌ glucuronate [lysosome] + H+ [lysosome] | several | - | SLC17A5 | -
MAR08908 | H+ [cytosol] + L-iduronic acid [cytosol] ⇌ H+ [lysosome] + L-iduronic acid [lysosome] | several | - | SLC17A5 | -
MAR00612 | CDP-diacylglycerol-LD-PI pool [lysosome] → CDP-diacylglycerol-LD-PI pool [endoplasmic reticulum] | several | - | - | -
MAR05250 | PI pool [lysosome] → PI pool [endoplasmic reticulum] | several | - | - | -
MAR05252 | PE-LD pool [lysosome] → PE-LD pool [endoplasmic reticulum] | several | - | - | -
Transport of Lysophosphatidylethanolamine | 2 PE-LD pool [cytosol] ⇌ 2 PE-LD pool [endoplasmic reticulum] | several | - | FABP1 | 9555061, 18511927, 9054409, 9082452, 19019918
MAR07284 | [protein]-L-asparagine [lysosome] ⇌ [protein]-L-asparagine [endoplasmic reticulum] | several | - | - | -
MAR09793 | stearidonic acid [lysosome] → stearidonic acid [cytosol] | several | - | SLC27A5 | -
MAR00355 | ATP [cytosol] + H2O [cytosol] + stearidonic acid [cytosol] → ADP [cytosol] + H+ [cytosol] + Pi [cytosol] + stearidonic acid [extracellular] | several | - | ABCA1 | -
MAR00352 | stearidonic acid [extracellular] → stearidonic acid [cytosol] | several | - | SLC27A6 or FABP3 or CD36 or SLC27A3 or FABP2 or FABP1 or FABP7 or FABP5 or FABP6 or FABP4 | -
MAR00731 | ceramide pool [cytosol] → ceramide pool [Golgi apparatus] | several | - | CERT1 | -
MAR00918 | UDP-galactose [cytosol] + UMP [Golgi apparatus] ⇌ UDP-galactose [Golgi apparatus] + UMP [cytosol] | several | - | SLC35A3 or SLC35D2 | -
MAR07715 | UMP [cytosol] ⇌ UMP [lysosome] | several | - | - | -
MAR07204 | UDP-glucuronate [cytosol] + UMP [Golgi apparatus] ⇌ UDP-glucuronate [Golgi apparatus] + UMP [cytosol] | several | - | - | -
MAR07433 | UDP-N-acetyl-D-galactosamine [cytosol] + UMP [Golgi apparatus] ⇌ UDP-N-acetyl-D-galactosamine [Golgi apparatus] + UMP [cytosol] | several | - | SLC35A2 | -
MAR07434 | UDP-N-acetylglucosamine [cytosol] + UMP [Golgi apparatus] ⇌ UDP-N-acetylglucosamine [Golgi apparatus] + UMP [cytosol] | several | - | SLC35D2 | -
MAR04880 | UDP-glucuronate [cytosol] + UMP [endoplasmic reticulum] ⇌ UDP-glucuronate [endoplasmic reticulum] + UMP [cytosol] | several | - | SLC35D1 | 9759482
MAR20148 | CTP [cytosol] + UMP [mitochondria] ⇌ CTP [mitochondria] + UMP [cytosol] | several | - | SLC25A36 | 25320081
MAR20139 | CTP [cytosol] + GMP [mitochondria] ⇌ CTP [mitochondria] + GMP [cytosol] | several | - | SLC25A36 | 25320081
MAR20140 | CTP [cytosol] + dGTP [mitochondria] ⇌ CTP [mitochondria] + dGTP [cytosol] | several | - | SLC25A36 | 25320081
MAR20164 | CTP [cytosol] ⇌ CTP [mitochondria] | several | - | SLC25A36 or SLC25A33 | 25320081
MAR07862 | dGTP [cytosol] ⇌ dGTP [nucleus] | several | - | - | -
MAR07727 | GMP [cytosol] ⇌ GMP [lysosome] | several | - | - | -
MAR07733 | GDP-L-fucose [cytosol] + GMP [Golgi apparatus] ⇌ GDP-L-fucose [Golgi apparatus] + GMP [cytosol] | several | - | SLC35C1 | -
MAR04892 | H2O [cytosol] ⇌ H2O [Golgi apparatus] | several | - | - | -
MAR07201 | Xyl-L-Ser-[protein] [endoplasmic reticulum] → Xyl-L-Ser-[protein] [Golgi apparatus] | several | - | - | -
MAR07693 | CMP [Golgi apparatus] + CMP-N-acetylneuraminate [cytosol] ⇌ CMP [cytosol] + CMP-N-acetylneuraminate [Golgi apparatus] | several | - | SLC35A1 | -
MAR07740 | PAPS [cytosol] ⇌ PAPS [Golgi apparatus] | several | - | SLC35B2 | -
MAR07743 | GDP [cytosol] + H+ [cytosol] ⇌ GDP [Golgi apparatus] + H+ [Golgi apparatus] | several | - | KPNA6 or XPO7 or XPO6 | -
MAR08084 | cGMP [cytosol] ⇌ cGMP [Golgi apparatus] | several | - | - | -
MAR08086 | cAMP [cytosol] ⇌ cAMP [Golgi apparatus] | several | - | - | -
MAR08146 | glucosylceramide pool [cytosol] ⇌ glucosylceramide pool [Golgi apparatus] | several | - | CERT1 | -
MAR08193 | N-acetylgalactosamine [cytosol] ⇌ N-acetylgalactosamine [Golgi apparatus] | several | - | - | -
MAR08199 | alpha-GalNAc-globoside [cytosol] ⇌ alpha-GalNAc-globoside [Golgi apparatus] | several | - | - | -
MAR08207 | sulfatide galactocerebroside [cytosol] ⇌ sulfatide galactocerebroside [Golgi apparatus] | several | - | - | -
MAR08213 | digalactosylceramidesulfate [cytosol] ⇌ digalactosylceramidesulfate [Golgi apparatus] | several | - | - | -
MAR07432 | [protein]-L-serine [Golgi apparatus] ⇌ [protein]-L-serine [lysosome] | several | - | - | -
MAR07198 | [protein]-L-serine [lysosome] ⇌ [protein]-L-serine [endoplasmic reticulum] | several | - | - | -
MAR07307 | (alpha-D-mannosyl)8-beta-D-mannosyl-diacetylchitobiosyl-L-asparagine (protein) [endoplasmic reticulum] → (alpha-D-mannosyl)8-beta-D-mannosyl-diacetylchitobiosyl-L-asparagine (protein) [Golgi apparatus] | several | - | - | -
MAR01809 | 5beta-cholestan-3alpha,7alpha,12alpha-triol [cytosol] ⇌ 5beta-cholestan-3alpha,7alpha,12alpha-triol [endoplasmic reticulum] | several | - | - | -
MAR00730 | ceramide pool [cytosol] ⇌ ceramide pool [endoplasmic reticulum] | several | - | CERT1 or VAPB or CSNK1G2 or PRKD1 | 10856719
MAR00768 | glucosylceramide pool [cytosol] → glucosylceramide pool [endoplasmic reticulum] | several | - | CERT1 | 10856719
MAR00966 | 5(S)-HETE [cytosol] → 5(S)-HETE [endoplasmic reticulum] | several | - | - | -
MAR01035 | GSH [cytosol] ⇌ GSH [endoplasmic reticulum] | several | - | - | -
MAR01143 | 5-oxo-6-trans-LTB4 [cytosol] ⇌ 5-oxo-6-trans-LTB4 [endoplasmic reticulum] | several | - | - | -
MAR01189 | 5-oxo-(6E)-12-epi-LTB4 [cytosol] ⇌ 5-oxo-(6E)-12-epi-LTB4 [endoplasmic reticulum] | several | - | - | -
MAR01392 | 2 H+ [cytosol] + prostaglandin G1 [cytosol] ⇌ H2O [endoplasmic reticulum] + prostaglandin H1 [cytosol] | several | 1.14.99.1 | PTGS2 or PTGS1 | -
MAR02554 | leukotriene B5 [cytosol] ⇌ leukotriene B5 [endoplasmic reticulum] | several | - | - | -
MAR04846 | AMP [cytosol] + ATP [endoplasmic reticulum] ⇌ AMP [endoplasmic reticulum] + ATP [cytosol] | several | - | - | 14598172, 18406340, 9759482
MAR04878 | UDP-glucose [cytosol] ⇌ UDP-glucose [endoplasmic reticulum] | several | - | - | 7050120
MAR04881 | UDP-N-acetylglucosamine [cytosol] + UMP [endoplasmic reticulum] → UDP-N-acetylglucosamine [endoplasmic reticulum] + UMP [cytosol] | several | - | SLC35D2 | 12759756, 17466261, 9759482
ATP:ADP phosphatransferase | ADP [endoplasmic reticulum] + ATP [cytosol] → ADP [cytosol] + ATP [endoplasmic reticulum] | several | - | NME3 or NME4 or NME7 or NME6 or NME1 or NME2 | 1459, 18406340, 8132483, 14598172
MAR05342 | H+ [cytosol] + Pi [cytosol] ⇌ H+ [endoplasmic reticulum] + Pi [endoplasmic reticulum] | several | - | SLC17A7 or SLC17A3 | 8691743
MAR06385 | UDP-galactose [cytosol] + UMP [endoplasmic reticulum] → UDP-galactose [endoplasmic reticulum] + UMP [cytosol] | several | - | SLC35A2 | 12759756
MAR06386 | glucose-6-phosphate [cytosol] + Pi [endoplasmic reticulum] → glucose-6-phosphate [endoplasmic reticulum] + Pi [cytosol] | several | - | SEC11C | 12811562
MAR06425 | alpha-tocotrienol [cytosol] ⇌ alpha-tocotrienol [endoplasmic reticulum] | several | - | - | -
MAR06463 | gamma-tocopherol [cytosol] ⇌ gamma-tocopherol [endoplasmic reticulum] | several | - | - | -
MAR06475 | alpha-tocopherol [cytosol] ⇌ alpha-tocopherol [endoplasmic reticulum] | several | - | - | -
MAR07257 | dolichyl-phosphate [endoplasmic reticulum] → dolichyl-phosphate [cytosol] | several | - | - | -
MAR07272 | dolichyl-phosphate-D-mannose [cytosol] → dolichyl-phosphate-D-mannose [endoplasmic reticulum] | several | - | - | -
MAR07273 | G00006 [cytosol] → G00006 [endoplasmic reticulum] | several | - | - | -
MAR07789 | FADH2 [cytosol] → FADH2 [endoplasmic reticulum] | several | - | - | -
MAR07947 | pregnenolone sulfate [cytosol] ⇌ pregnenolone sulfate [endoplasmic reticulum] | several | - | - | -
MAR07963 | estrone-glucuronide [cytosol] ⇌ estrone-glucuronide [endoplasmic reticulum] | several | - | - | -
MAR07966 | androsterone-glucuronide [cytosol] ⇌ androsterone-glucuronide [endoplasmic reticulum] | several | - | - | -
MAR07981 | etiocholan-3alpha-ol-17-one 3-glucuronide [cytosol] ⇌ etiocholan-3alpha-ol-17-one 3-glucuronide [endoplasmic reticulum] | several | - | - | -
MAR07985 | 16-glucuronide-estriol [cytosol] ⇌ 16-glucuronide-estriol [endoplasmic reticulum] | several | - | - | -
MAR07989 | 5alpha-dihydrotestosterone-glucuronide [cytosol] ⇌ 5alpha-dihydrotestosterone-glucuronide [endoplasmic reticulum] | several | - | - | -
MAR08058 | ebastine [cytosol] ⇌ ebastine [endoplasmic reticulum] | several | - | - | -
MAR08234 | sphingosine-1-phosphate [cytosol] ⇌ sphingosine-1-phosphate [endoplasmic reticulum] | several | - | - | -
MAR08239 | sphinganine-1-phosphate [cytosol] ⇌ sphinganine-1-phosphate [endoplasmic reticulum] | several | - | - | -
MAR08350 | D-glucurono-6,3-lactone [cytosol] ⇌ D-glucurono-6,3-lactone [endoplasmic reticulum] | several | - | - | -
MAR08851 | testosterone glucuronide [cytosol] ⇌ testosterone glucuronide [endoplasmic reticulum] | several | - | - | -
MAR09177 | etiocholanolone [cytosol] ⇌ etiocholanolone [endoplasmic reticulum] | several | - | - | -
5-Hydroxy-L-Tryptophan Secretion via Secretory Vesicle (ATP Driven) | 5-hydroxy-L-tryptophan [cytosol] + ATP [cytosol] + H2O [cytosol] → 5-hydroxy-L-tryptophan [extracellular] + ADP [cytosol] + H+ [cytosol] + Pi [cytosol] | several | 1.13.11.52 | SLC18A1 or SLC18A2 | 12827358, 15383652
Acetyl Coenzyme A Transport | acetyl-CoA [cytosol] ⇌ acetyl-CoA [endoplasmic reticulum] | several | - | SLC33A1 | -
Adrenaline Secretion via Secretory Vesicle (ATP Driven) | adrenaline [cytosol] + ATP [cytosol] + H2O [cytosol] → ADP [cytosol] + adrenaline [extracellular] + H+ [cytosol] + Pi [cytosol] | several | - | SLC18A1 or SLC18A2 | 12827358, 15383652
V-Type ATPase, H+ Transporting, Lysosomal | ATP [cytosol] + H2O [cytosol] → ADP [cytosol] + H+ [lysosome] + Pi [cytosol] | several | 3.6.3.14 | ((ATP6V0A4 and ATP6V0E1 and ATP6V0B and ATP6V0D1 and ATP6V0C) or (ATP6V0A1 and ATP6V0E1 and ATP6V0B and ATP6V0D1 and ATP6V0C) or (TCIRG1 and ATP6V0E1 and ATP6V0B and ATP6V0D1 and ATP6V0C) or (ATP6V0E1 and ATP6V0B and ATP6V0D1 and ATP6V0A2 and ATP6V0C)) and ((ATP6V1H and ATP6V1D and ATP6V1A and ATP6V1F and ATP6V1E1 and ATP6V1G1 and ATP6V1B2 and ATP6V1C1) or (ATP6V1H and ATP6V1D and ATP6V1A and ATP6V1B1 and ATP6V1F and ATP6V1E1 and ATP6V1G1 and ATP6V1C1) or (ATP6V1H and ATP6V1D and ATP6V1A and ATP6V1F and ATP6V1E1 and ATP6V1B2 and ATP6V1C1 and ATP6V1G2) or (ATP6V1H and ATP6V1D and ATP6V1A and ATP6V1B1 and ATP6V1F and ATP6V1E1 and ATP6V1C1 and ATP6V1G2)) | 10224039, 12628346
Biotin Transport via Sodium Symport | ATP [cytosol] + biotin [extracellular] + H2O [cytosol] + Na+ [extracellular] → ADP [cytosol] + biotin [cytosol] + H+ [cytosol] + Na+ [cytosol] + Pi [cytosol] | several | - | SLC5A6 | 10329687, 10334869, 12646417, 15561972, 9516450
Biotin Uptake (Antiport) | biotin [extracellular] + H+ [cytosol] → biotin [cytosol] + H+ [extracellular] | several | - | SLC19A3 | 14770311, 15623830
Lipid, Flip-Flop Intracellular Transport | farnesyl-PP [peroxisome] ⇌ farnesyl-PP [endoplasmic reticulum] | several | 6.3.2.17 | - | 12121718, 12840657, 14713247
H+/K+ Gastric/Non-Gastric P-ATPase And ABC ATPase | ATP [cytosol] + H+ [extracellular] + H2O [cytosol] + K+ [extracellular] + 2 Na+ [cytosol] → ADP [cytosol] + H+ [cytosol] + K+ [cytosol] + 2 Na+ [extracellular] + Pi [cytosol] | several | 3.6.3.10 | ATP12A and ATP4B | 2160952, 7900835
Sodium/Ammonium Proton Antiporter | Na+ [cytosol] + NH4+ [extracellular] ⇌ Na+ [extracellular] + NH4+ [cytosol] | several | - | SLC9A3 or SLC9A1 or SLC9A2 | 10444453, 12845533, 2536298, 2581505, 7631746, 8199403, 8595899
Transport of Ammonium ion via Proton Antiport | H+ [extracellular] + NH4+ [cytosol] ⇌ H+ [cytosol] + NH4+ [extracellular] | several | 2.7.4.6 | RHAG or RHBG | 10444453, 11024028, 12920597, 1417776, 14966114, 15284342, 8595899
Phosphatidylcholine Flippase | ATP [cytosol] + H2O [cytosol] + PC-LD pool [mitochondria] → ADP [cytosol] + H+ [cytosol] + PC-LD pool [cytosol] + Pi [cytosol] | several | 3.6.3.1 | ATP10A | 10856717, 11353404
MAR00476 | ATP [cytosol] + H2O [cytosol] + PC-LD pool [cytosol] → ADP [cytosol] + H+ [cytosol] + PC-LD pool [extracellular] + Pi [cytosol] | several | - | ABCB4 or ABCA1 | 16858612
MAR00734 | PC-LD pool [cytosol] ⇌ PC-LD pool [Golgi apparatus] | several | - | - | -
MAR00461 | PC-LD pool [cytosol] ⇌ PC-LD pool [endoplasmic reticulum] | several | - | PCTP | -
Phosphatidylcholine Scramblase | PC-LD pool [cytosol] ⇌ PC-LD pool [nucleus] | several | - | - | -
Phosphatidylethanolamine Flippase | ATP [cytosol] + H2O [cytosol] + PE-LD pool [extracellular] → ADP [cytosol] + H+ [cytosol] + PE-LD pool [cytosol] + Pi [cytosol] | several | 3.6.3.1 | ABCB4 or ATP8A1 or ATP10A | 10198212, 10856717, 11353404
Phosphatidylethanolamine Flippase | ATP [cytosol] + H2O [cytosol] + PE-LD pool [cytosol] → ADP [cytosol] + H+ [cytosol] + PE-LD pool [mitochondria] + Pi [cytosol] | several | 3.6.3.1 | ATP8A1 or ATP10A | 10198212, 10856717, 11353404
Pantothenate Sodium Symporter Ii | ATP [cytosol] + H2O [cytosol] + Na+ [extracellular] + pantothenate [extracellular] → ADP [cytosol] + H+ [cytosol] + Na+ [cytosol] + pantothenate [cytosol] + Pi [cytosol] | several | - | SLC5A6 | 10329687, 10334869, 12646417, 15561972, 9516450
Transport of Pristanal, Peroxisomal | 2(S)-pristanal [peroxisome] ⇌ 2(S)-pristanal [cytosol] | several | - | - | -
Ser/Thr Transport (from Golgi to Lysosome) | Protein-Linked Serine Or Threonine Residue (O-Glycosylation Site) [Golgi apparatus] ⇌ Protein-Linked Serine Or Threonine Residue (O-Glycosylation Site) [lysosome] | several | - | - | 10811962, 11161786
Thiamine Triphosphate Transport in via Anion Antiport | 3 H2O [extracellular] + thiamin-PPP [cytosol] → 3 H2O [cytosol] + thiamin-PPP [extracellular] | several | - | SLC19A1 | 10542220, 14770311
Solute Carrier Family 27 (Fatty Acid Transporter), Member 5 Tcdb:4.C.1.1.5 Tcdb:4.C.1.1.8 | stearidonic acid [lysosome] → stearidonic acid [endoplasmic reticulum] | several | - | SLC27A5 | 11023036, 12739169, 12856180, 12883891, 1554704, 18021224, 4553030, 793184, 8725559, 8781017
Postulated Transport Reaction | choloyl-CoA [endoplasmic reticulum] ⇌ choloyl-CoA [cytosol] | several | - | - | 10884298, 6469982
Transport of Acetylcarnitine from Peroxisomes to Cytosol | O-acetylcarnitine [peroxisome] ⇌ O-acetylcarnitine [cytosol] | several | - | SLC25A20 | 10486279, 11257506
O-Acetylcarnintine Transport into Mitochondria via Diffusion | O-acetylcarnitine [cytosol] ⇌ O-acetylcarnitine [mitochondria] | several | 3.1.3.2 | SLC25A20 | 14598172, 977593
Transport of O-Acetylcarnitine | Na+ [cytosol] + O-acetylcarnitine [cytosol] ⇌ Na+ [extracellular] + O-acetylcarnitine [extracellular] | several | - | SLC22A5 | -
Transport of Dimethylnonanoylcarnitine from Peroxisomes to Cytosol | 4,8-dimethylnonanoylcarnitine [peroxisome] ⇌ 4,8-dimethylnonanoylcarnitine [cytosol] | several | - | SLC25A20 | 11001805, 10486279, 11257506
Transport of Docosapentenoylcoa into Peroxisomes. | (4Z,7Z,10Z,13Z,16Z)-docosapentaenoyl-CoA [cytosol] + ATP [cytosol] + H2O [cytosol] → (4Z,7Z,10Z,13Z,16Z)-docosapentaenoyl-CoA [peroxisome] + ADP [cytosol] + H+ [cytosol] + Pi [cytosol] | several | - | ABCD1 and ABCD2 | 18854420
Transport of 13-Docosenoylcoa into Peroxisomes | ATP [cytosol] + H2O [cytosol] + 13-Docosenoyl Coenzyme A [cytosol] → ADP [cytosol] + H+ [cytosol] + Pi [cytosol] + 13-Docosenoyl Coenzyme A [peroxisome] | several | - | ABCD1 and ABCD2 | 18854420
Transport of Behenoylcoa into Peroxisomes | ATP [cytosol] + docosanoyl-CoA [cytosol] + H2O [cytosol] → ADP [cytosol] + docosanoyl-CoA [peroxisome] + H+ [cytosol] + Pi [cytosol] | several | - | ABCD1 and ABCD2 | 18854420
Transport of Nervonylcoa into Peroxisomes | (15Z)-tetracosenoyl-CoA [cytosol] + ATP [cytosol] + H2O [cytosol] → (15Z)-tetracosenoyl-CoA [peroxisome] + ADP [cytosol] + H+ [cytosol] + Pi [cytosol] | several | - | ABCD1 and ABCD2 | 18854420
Transport of Pristanoylcoa from Cytosol to Peroxisomes. | ATP [cytosol] + H2O [cytosol] + Pristanoyl Coenzyme A [cytosol] → ADP [cytosol] + H+ [cytosol] + Pi [cytosol] + Pristanoyl Coenzyme A [peroxisome] | several | - | ABCD3 | 11356164
Transport of Phytanoylcoa from Cytosol to Peroxisomes. | ATP [cytosol] + H2O [cytosol] + phytanoyl-CoA [cytosol] → ADP [cytosol] + H+ [cytosol] + phytanoyl-CoA [peroxisome] + Pi [cytosol] | several | - | ABCD3 | 11356164
Transport of Stearoyl Coenzyme A from Cytosol to Peroxisomes | ATP [cytosol] + H2O [cytosol] + stearoyl-CoA [cytosol] → ADP [cytosol] + H+ [cytosol] + Pi [cytosol] + stearoyl-CoA [peroxisome] | several | - | ABCD1 | 10856709, 9063439, 11257506
Transport of Stearidonylcoa into Peroxisomes. | (6Z,9Z,12Z,15Z)-octadecatetraenoyl-CoA [cytosol] + ATP [cytosol] + H2O [cytosol] → ADP [cytosol] + H+ [cytosol] + Pi [cytosol] + (6Z,9Z,12Z,15Z)-octadecatetraenoyl-CoA [peroxisome] | several | - | ABCD1 | 17039367
Transport of Alanylalanine by the Apical Pept1 Amino Acid Transporters | H+ [extracellular] + D-alanyl-D-alanine [extracellular] → H+ [cytosol] + D-alanyl-D-alanine [cytosol] | several | - | SLC15A1 | 7858848, 14965252, 14977407, 10330047
Transport of L-Ascorbate by Svct1 Or Svct2 Transporter | ascorbate [extracellular] + ATP [cytosol] + H2O [cytosol] + 2 Na+ [extracellular] → ADP [cytosol] + ascorbate [cytosol] + H+ [cytosol] + 2 Na+ [cytosol] + Pi [cytosol] | several | - | SLC23A2 | 18094143, 11396616, 17222174
Transport of Beta Alanine by Pat1 in Renal And Intestinal Cells | beta-alanine [extracellular] + H+ [extracellular] → beta-alanine [cytosol] + H+ [cytosol] | several | - | SLC36A1 | 17123464, 18400692, 11390972, 15345686, 18195088
Transport of L-Carnosine by the Apical Pept1 Amino Acid Transporters | H+ [extracellular] + carnosine [extracellular] → carnosine [cytosol] + H+ [cytosol] | several | - | SLC15A1 | 7858848, 14965252, 14977407, 10330047
Transport of Glycyl-Glycine by the Apical Pept1 Amino Acid Transporters | Glycyl-Glycine [extracellular] → Glycyl-Glycine [cytosol] | several | - | SLC15A1 | 7858848, 14965252, 14977407, 10330047
Transport of Glycylphenylalanine by the Apical Pept1 Amino Acid Transporters | H+ [extracellular] + Glycyl-Phenylalanine [extracellular] → H+ [cytosol] + Glycyl-Phenylalanine [cytosol] | several | - | SLC15A1 | 7858848, 14965252, 14977407, 10330047
Transport of Glycylproline by the Apical Pept1 Amino Acid Transporters | H+ [extracellular] + Glycylproline [extracellular] → H+ [cytosol] + Glycylproline [cytosol] | several | - | SLC15A1 | 7858848, 14965252, 14977407, 10330047
Transport of Glycylsarcosine by the Apical Pept1 Amino Acid Transporters | H+ [extracellular] + Glycylsarcosine [extracellular] → H+ [cytosol] + Glycylsarcosine [cytosol] | several | - | SLC15A1 | 7858848, 14965252, 14977407, 10330047